Pathway: Biosynthesis of secondary metabolites - Pseudoxanthomonas spadix (part 2 of 2)
KEGG pathway psd01110
Organism: Pseudoxanthomonas spadix (Prokaryotes > Bacteria > other Gammaproteobacteria > Pseudoxanthomonas)
Projected from a reference pathway through KEGG orthologs, so not all of it need apply to this organism.

Further reactions:
- Acetate <=> Acetyl-CoA. ATP + Acetate + CoA <=> AMP + Diphosphate + Acetyl-CoA (R00235, EC 6.2.1.1). Catalysed by acetyl-CoA synthetase: DSC_00690, DSC_03570.
- Propanoyl-CoA + Acetyl-CoA <=> 2-Methylacetoacetyl-CoA. Propanoyl-CoA + Acetyl-CoA <=> CoA + 2-Methylacetoacetyl-CoA (R00927, EC 2.3.1.16). Catalysed by acetyl-CoA acyltransferase: DSC_10335.
- cis-beta-D-Glucosyl-2-hydroxycinnamate <=> cis-2-Hydroxycinnamate. cis-beta-D-Glucosyl-2-hydroxycinnamate + H2O <=> cis-2-Hydroxycinnamate + D-Glucose (R04998, EC 3.2.1.21). Catalysed by beta-glucosidase: DSC_00885, DSC_06770.
- Acetaldehyde <=> Acetate. Acetaldehyde + NADP+ + H2O <=> Acetate + NADPH + H+ (R00711, EC 1.2.1.-). Catalysed by aldehyde dehydrogenase: DSC_01640.
- Malonyl-CoA <=> Dodecanoyl-[acyl-carrier protein]. Malonyl-CoA + Acetyl-CoA <=> Dodecanoyl-[acyl-carrier protein] (R11671). Catalysed by 3-oxoacyl-[acyl-carrier protein] reductase: fabG (DSC_00400), DSC_08485, fabG (DSC_11640); [acyl-carrier-protein] S-malonyltransferase: DSC_11645.
- Pyruvate <=> Phosphoenolpyruvate. ATP + Pyruvate + H2O <=> AMP + Phosphoenolpyruvate + Orthophosphate (R00199, EC 2.7.9.2). Catalysed by pyruvate, water dikinase: DSC_08900.
- Pyruvate <=> Phosphoenolpyruvate. ATP + Pyruvate <=> ADP + Phosphoenolpyruvate (R00200, EC 2.7.1.40). Catalysed by pyruvate kinase: DSC_03530, DSC_13110.
- Pyruvate <=> Acetyl-CoA. Pyruvate + CoA + NAD+ <=> Acetyl-CoA + CO2 + NADH + H+ (R00209, EC 1.2.1.104). Catalysed by pyruvate dehydrogenase E1 component: aceE (DSC_02225); dihydrolipoyl dehydrogenase: DSC_07945, DSC_14755; pyruvate dehydrogenase E2 component (dihydrolipoyllysine-residue acetyltransferase): DSC_14760.
- Sinapyl alcohol <=> Syringyl lignin (R03919, EC 1.11.1.21). Catalysed by catalase-peroxidase: DSC_06645.
- Dopamine <=> 3,4-Dihydroxyphenylacetaldehyde. Dopamine + H2O + Oxygen <=> 3,4-Dihydroxyphenylacetaldehyde + Ammonia + Hydrogen peroxide (R04300, EC 1.4.3.4). Catalysed by monoamine oxidase: DSC_03425.
- L-Tyrosine <=> 3-(4-Hydroxyphenyl)pyruvate. L-Tyrosine + 2-Oxoglutarate <=> 3-(4-Hydroxyphenyl)pyruvate + L-Glutamate (R00734, EC 2.6.1.57, 2.6.1.9). Catalysed by histidinol-phosphate aminotransferase: DSC_03440, DSC_09935; aromatic-amino-acid transaminase: DSC_01620.
- Coniferyl alcohol <=> Guaiacyl lignin (R02596, EC 1.11.1.21). Catalysed by catalase-peroxidase: DSC_06645.
- 4-Coumaryl alcohol <=> p-Hydroxyphenyl lignin (R04007, EC 1.11.1.21). Catalysed by catalase-peroxidase: DSC_06645.
- Dimethylallyl diphosphate <=> tRNA containing 6-isopentenyladenosine. Dimethylallyl diphosphate + tRNA adenine <=> Diphosphate + tRNA containing 6-isopentenyladenosine (R01122, EC 2.5.1.75). Catalysed by tRNA dimethylallyltransferase: miaA (DSC_12235).
- Dimethylallyl diphosphate <=> 1-Hydroxy-2-methyl-2-butenyl 4-diphosphate. Dimethylallyl diphosphate + 2 Oxidized ferredoxin + H2O <=> 1-Hydroxy-2-methyl-2-butenyl 4-diphosphate + 2 Reduced ferredoxin + 2 H+ (R08210, EC 1.17.7.4). Catalysed by 4-hydroxy-3-methylbut-2-en-1-yl diphosphate reductase: ispH.
- Menaquinone <=> Menaquinol. Menaquinone + H+ + NADH <=> Menaquinol + NAD+ (R02964, EC 1.6.5.2). Catalysed by NAD(P)H dehydrogenase (quinone): DSC_09015, DSC_12975.
- Phylloquinol <=> Phylloquinone. Phylloquinone + NADH + H+ <=> Phylloquinol + NAD+ (R03816, EC 1.6.5.2). Catalysed by NAD(P)H dehydrogenase (quinone): DSC_09015, DSC_12975.
- L-Valine <=> 3-Methyl-2-oxobutanoic acid. L-Valine + Pyruvate <=> 3-Methyl-2-oxobutanoic acid + L-Alanine (R01215, EC 2.6.1.66). Catalysed by alanine-synthesizing transaminase: DSC_00160.
- L-Valine <=> 3-Methyl-2-oxobutanoic acid. L-Valine + H2O + NAD+ <=> 3-Methyl-2-oxobutanoic acid + Ammonia + NADH + H+ (R01434, EC 1.4.1.9). Catalysed by leucine dehydrogenase: DSC_09715.
- L-Isoleucine <=> (S)-3-Methyl-2-oxopentanoic acid. L-Isoleucine + NAD+ + H2O <=> (S)-3-Methyl-2-oxopentanoic acid + Ammonia + NADH + H+ (R02196, EC 1.4.1.9). Catalysed by leucine dehydrogenase: DSC_09715.
- 2-Oxoglutarate <=> Succinyl-CoA. 2-Oxoglutarate + CoA + NAD+ <=> Succinyl-CoA + CO2 + NADH + H+ (R08549, EC 1.2.1.105). Catalysed by 2-oxoglutarate dehydrogenase E1 component: sucA (DSC_07955); dihydrolipoyl dehydrogenase: DSC_07945, DSC_14755; 2-oxoglutarate dehydrogenase E2 component (dihydrolipoamide succinyltransferase): DSC_07950.
- L-Glutamate <=> 2-Oxoglutarate. 2 L-Glutamate + NADP+ <=> L-Glutamine + 2-Oxoglutarate + NADPH + H+ (R00114, EC 1.4.1.13). Catalysed by glutamate synthase (NADPH) large chain: gltB (DSC_02315); glutamate synthase (NADPH) small chain: gltD (DSC_02310).
- L-Glutamate <=> L-Glutamyl 5-phosphate. ATP + L-Glutamate <=> ADP + L-Glutamyl 5-phosphate (R00239, EC 2.7.2.11). Catalysed by glutamate 5-kinase: DSC_08100.
- L-Glutamate <=> N-Acetyl-L-glutamate. Acetyl-CoA + L-Glutamate <=> CoA + N-Acetyl-L-glutamate (R00259, EC 2.3.1.1). Catalysed by bifunctional N-acetylglutamate synthase/kinase: DSC_08085.
- N-Acetyl-L-glutamate <=> N-Acetyl-L-glutamate 5-phosphate. ATP + N-Acetyl-L-glutamate <=> ADP + N-Acetyl-L-glutamate 5-phosphate (R02649, EC 2.7.2.8). Catalysed by bifunctional N-acetylglutamate synthase/kinase: DSC_08085.
- Uroporphyrinogen I <=> Coproporphyrinogen I. Uroporphyrinogen I <=> Coproporphyrinogen I + 4 CO2 (R04972, EC 4.1.1.37). Catalysed by uroporphyrinogen decarboxylase: hemE.
- Heme <=> Heme O. Heme + H2O + trans,trans-Farnesyl diphosphate <=> Heme O + Diphosphate (R07411, EC 2.5.1.141). Catalysed by heme o synthase: DSC_15305.
- Heme O <=> Heme A. Heme O + H2O + 2 Acceptor <=> Heme A + 2 Reduced acceptor (R07412, EC 1.17.99.9). Catalysed by heme a synthase: DSC_15310.
- 3-Phospho-D-glycerate <=> 3-Phospho-D-glyceroyl phosphate. ATP + 3-Phospho-D-glycerate <=> ADP + 3-Phospho-D-glyceroyl phosphate (R01512, EC 2.7.2.3). Catalysed by phosphoglycerate kinase: pgk (DSC_13120).
- 3-Phospho-D-glycerate <=> 3-Phosphonooxypyruvate. 3-Phospho-D-glycerate + NAD+ <=> 3-Phosphonooxypyruvate + NADH + H+ (R01513, EC 1.1.1.95). Catalysed by D-3-phosphoglycerate dehydrogenase / 2-oxoglutarate reductase: DSC_09780.
- L-Serine <=> Pyruvate. L-Serine <=> Pyruvate + Ammonia (R00220, EC 4.3.1.17, 4.3.1.19). Catalysed by L-serine dehydratase: DSC_13340; threonine dehydratase: DSC_01070, DSC_01990.
- O-Phospho-L-serine <=> 3-Phosphonooxypyruvate. O-Phospho-L-serine + 2-Oxoglutarate <=> 3-Phosphonooxypyruvate + L-Glutamate (R04173, EC 2.6.1.52). Catalysed by phosphoserine aminotransferase: DSC_08970.
- L-Serine <=> L-Cysteine. L-Serine + Hydrogen sulfide <=> L-Cysteine + H2O (R00891, EC 4.2.1.22). Catalysed by cystathionine beta-synthase: DSC_02405.
- L-Serine <=> L-Cystathionine. L-Serine + L-Homocysteine <=> L-Cystathionine + H2O (R01290, EC 4.2.1.22). Catalysed by cystathionine beta-synthase: DSC_02405.
- L-Cystathionine <=> L-Cysteine. L-Cystathionine + H2O <=> L-Cysteine + Ammonia + 2-Oxobutanoate (R01001, EC 4.4.1.1). Catalysed by cystathionine gamma-lyase: DSC_02420.
- L-Homocysteine <=> L-Methionine. 5-Methyltetrahydrofolate + L-Homocysteine <=> Tetrahydrofolate + L-Methionine (R00946, EC 2.1.1.13). Catalysed by 5-methyltetrahydrofolate--homocysteine methyltransferase: DSC_08390.
- 2-(2'-Methylthio)ethylmalic acid <=> 3-(2'-Methylthio)ethylmalic acid (R08620, EC 4.2.1.170). Catalysed by 3-isopropylmalate/(R)-2-methylmalate dehydratase large subunit: DSC_13715.
- 2-Oxo-5-methylthiopentanoic acid <=> Homomethionine. 2-Oxo-5-methylthiopentanoic acid + L-Amino acid <=> Homomethionine + 2-Oxo acid (R08622, EC 2.6.1.-). Catalysed by branched-chain amino acid aminotransferase: DSC_12995.
- 2-Phospho-D-glycerate <=> Phosphoenolpyruvate. 2-Phospho-D-glycerate <=> Phosphoenolpyruvate + H2O (R00658, EC 4.2.1.11). Catalysed by enolase 1/2/3: eno (DSC_10685).
- 2-Phospho-D-glycerate <=> 3-Phospho-D-glycerate (R01518, EC 5.4.2.12). Catalysed by 2,3-bisphosphoglycerate-independent phosphoglycerate mutase: DSC_15385.
- Ammonia <=> L-Glutamine. L-Glutamine + H2O <=> L-Glutamate + Ammonia (R00256, EC 6.3.5.5). Catalysed by carbamoyl-phosphate synthase large subunit: carB; carbamoyl-phosphate synthase small subunit: DSC_08720.
- L-Proline <=> (S)-1-Pyrroline-5-carboxylate. L-Proline + NAD+ <=> (S)-1-Pyrroline-5-carboxylate + NADH + H+ (R01248, EC 1.5.1.2). Catalysed by pyrroline-5-carboxylate reductase: DSC_13265.
- L-Proline <=> (S)-1-Pyrroline-5-carboxylate. L-Proline + NADP+ <=> (S)-1-Pyrroline-5-carboxylate + NADPH + H+ (R01251, EC 1.5.1.2). Catalysed by pyrroline-5-carboxylate reductase: DSC_13265.
- L-Proline <=> (S)-1-Pyrroline-5-carboxylate. L-Proline + Quinone <=> (S)-1-Pyrroline-5-carboxylate + Hydroquinone (R01253, EC 1.5.5.2). Catalysed by RHH-type transcriptional regulator, proline utilization regulon repressor / proline dehydrogenase / delta 1-pyrroline-5-carboxylate dehydrogenase: DSC_15505.
- Links D-Glyceraldehyde and D-Glycerate. D-Glyceraldehyde + NAD+ + H2O <=> D-Glycerate + NADH + H+ (R01752, EC 1.2.1.3). Catalysed by aldehyde dehydrogenase (NAD+): DSC_08945.
- CDP-diacylglycerol <=> Phosphatidylserine. CDP-diacylglycerol + L-Serine <=> CMP + Phosphatidylserine (R01800, EC 2.7.8.8). Catalysed by CDP-diacylglycerol---serine O-phosphatidyltransferase: DSC_02620, DSC_10545.
- Phosphatidylserine <=> Phosphatidylethanolamine. Phosphatidylserine <=> Phosphatidylethanolamine + CO2 (R02055, EC 4.1.1.65). Catalysed by phosphatidylserine decarboxylase: psd (DSC_06995).
- Phosphatidate <=> CDP-diacylglycerol. CTP + Phosphatidate <=> Diphosphate + CDP-diacylglycerol (R01799, EC 2.7.7.41). Catalysed by phosphatidate cytidylyltransferase: DSC_10735.
- Phosphatidate <=> 1-Acyl-sn-glycerol 3-phosphate. Phosphatidate + CoA <=> 1-Acyl-sn-glycerol 3-phosphate + Acyl-CoA (R02241, EC 2.3.1.51). Catalysed by 1-acyl-sn-glycerol-3-phosphate acyltransferase: DSC_00430.
- Phosphatidylcholine <=> 1,2-Diacyl-sn-glycerol. Phosphatidylcholine + H2O <=> 1,2-Diacyl-sn-glycerol + Choline phosphate (R01312, EC 3.1.4.3). Catalysed by phospholipase C: DSC_12570.
- 1,2-Diacyl-sn-glycerol <=> Phosphatidate. ATP + 1,2-Diacyl-sn-glycerol <=> ADP + Phosphatidate (R02240, EC 2.7.1.107). Catalysed by diacylglycerol kinase (ATP): DSC_03885, DSC_05380.
- Phosphatidylcholine <=> (9Z,12Z,15Z)-Octadecatrienoic acid. Phosphatidylcholine + H2O <=> 1-Acyl-sn-glycero-3-phosphocholine + (9Z,12Z,15Z)-Octadecatrienoic acid (R07859, EC 3.1.1.4). Catalysed by phospholipase A1/A2: DSC_09655.
- Phosphatidylcholine <=> (9Z,12Z,15Z)-Octadecatrienoic acid. Phosphatidylcholine + H2O <=> 2-Acyl-sn-glycero-3-phosphocholine + (9Z,12Z,15Z)-Octadecatrienoic acid (R07860, EC 3.1.1.32). Catalysed by phospholipase A1/A2: DSC_09655.
- Phosphatidylethanolamine <=> 1,2-Diacyl-sn-glycerol. Phosphatidylethanolamine + H2O <=> 1,2-Diacyl-sn-glycerol + Ethanolamine phosphate (R02052, EC 3.1.4.3). Catalysed by phospholipase C: DSC_12570.
- ADP <=> ATP. ATP + NDP <=> ADP + Nucleoside triphosphate (R00331, EC 2.7.4.6). Catalysed by nucleoside-diphosphate kinase: ndk (DSC_10320).
- L-Glutamate 5-semialdehyde <=> L-Glutamyl 5-phosphate. L-Glutamate 5-semialdehyde + Orthophosphate + NADP+ <=> L-Glutamyl 5-phosphate + NADPH + H+ (R03313, EC 1.2.1.41). Catalysed by glutamate-5-semialdehyde dehydrogenase: proA (DSC_08105).
- N-Acetyl-L-glutamate 5-semialdehyde <=> N-Acetyl-L-glutamate 5-phosphate. N-Acetyl-L-glutamate 5-semialdehyde + Orthophosphate + NADP+ <=> N-Acetyl-L-glutamate 5-phosphate + NADPH + H+ (R03443, EC 1.2.1.38). Catalysed by N-acetyl-gamma-glutamyl-phosphate reductase: argC (DSC_08090).
- S-Adenosylmethioninamine + Putrescine <=> Spermidine. S-Adenosylmethioninamine + Putrescine <=> 5'-Methylthioadenosine + Spermidine (R01920, EC 2.5.1.16). Catalysed by spermidine synthase: DSC_00120.
- sn-Glycerol 3-phosphate <=> Glycerone phosphate. sn-Glycerol 3-phosphate + NAD+ <=> Glycerone phosphate + NADH + H+ (R00842, EC 1.1.1.94). Catalysed by glycerol-3-phosphate dehydrogenase (NAD(P)+): gpsA (DSC_02130).
- sn-Glycerol 3-phosphate <=> Glycerone phosphate. sn-Glycerol 3-phosphate + NADP+ <=> Glycerone phosphate + NADPH + H+ (R00844, EC 1.1.1.94). Catalysed by glycerol-3-phosphate dehydrogenase (NAD(P)+): gpsA.
- sn-Glycerol 3-phosphate <=> 1-Acyl-sn-glycerol 3-phosphate. sn-Glycerol 3-phosphate + Acyl-CoA <=> 1-Acyl-sn-glycerol 3-phosphate + CoA (R00851, EC 2.3.1.15). Catalysed by glycerol-3-phosphate O-acyltransferase: DSC_01425.
- D-Ribulose 5-phosphate <=> D-Xylulose 5-phosphate (R01529, EC 5.1.3.1). Catalysed by ribulose-phosphate 3-epimerase: DSC_15550.
- 2-Polyprenyl-6-methoxyphenol <=> 2-Polyprenyl-6-methoxy-1,4-benzoquinone. 2-Polyprenyl-6-methoxyphenol + Oxygen <=> 2-Polyprenyl-6-methoxy-1,4-benzoquinone + H2O (R08773, EC 1.14.13.-). Catalysed by 2-octaprenyl-6-methoxyphenol hydroxylase: DSC_05470.
- 2-Polyprenyl-6-methoxy-1,4-benzoquinone <=> 2-Polyprenyl-3-methyl-6-methoxy-1,4-benzoquinone. 2-Polyprenyl-6-methoxy-1,4-benzoquinone + S-Adenosyl-L-methionine <=> 2-Polyprenyl-3-methyl-6-methoxy-1,4-benzoquinone + S-Adenosyl-L-homocysteine (R08774). Catalysed by demethylmenaquinone methyltransferase / 2-methoxy-6-polyprenyl-1,4-benzoquinol methylase: ubiE.
- 2-Polyprenyl-3-methyl-6-methoxy-1,4-benzoquinone <=> 2-Polyprenyl-3-methyl-5-hydroxy-6-methoxy-1,4-benzoquinone. 2-Polyprenyl-3-methyl-6-methoxy-1,4-benzoquinone + Reduced acceptor + Oxygen <=> 2-Polyprenyl-3-methyl-5-hydroxy-6-methoxy-1,4-benzoquinone + Acceptor + H2O (R08775, EC 1.14.13.-). Catalysed by 3-demethoxyubiquinol 3-hydroxylase: DSC_05475; 3-demethoxyubiquinol 3-hydroxylase: DSC_02355.
- D-Fructose 6-phosphate <=> D-Fructose 1,6-bisphosphate. ATP + D-Fructose 6-phosphate <=> ADP + D-Fructose 1,6-bisphosphate (R00756, EC 2.7.1.11). Catalysed by ATP-dependent phosphofructokinase / diphosphate-dependent phosphofructokinase: DSC_13660.
- D-Fructose 1,6-bisphosphate <=> Glycerone phosphate + D-Glyceraldehyde 3-phosphate (R01068, EC 4.1.2.13). Catalysed by fructose-bisphosphate aldolase, class I: DSC_00795, DSC_13105.
- D-Glyceraldehyde 3-phosphate <=> Glycerone phosphate (R01015, EC 5.3.1.1). Catalysed by triosephosphate isomerase (TIM): tpiA (DSC_07040).
- D-Glyceraldehyde 3-phosphate <=> 3-Phospho-D-glyceroyl phosphate. D-Glyceraldehyde 3-phosphate + Orthophosphate + NAD+ <=> 3-Phospho-D-glyceroyl phosphate + NADH + H+ (R01061, EC 1.2.1.12). Catalysed by glyceraldehyde 3-phosphate dehydrogenase (phosphorylating): DSC_13135.
- D-Glyceraldehyde 3-phosphate + D-Fructose 6-phosphate <=> D-Erythrose 4-phosphate + D-Xylulose 5-phosphate. D-Fructose 6-phosphate + D-Glyceraldehyde 3-phosphate <=> D-Erythrose 4-phosphate + D-Xylulose 5-phosphate (R01067, EC 2.2.1.1). Catalysed by transketolase: DSC_05025.
- D-Glyceraldehyde 3-phosphate + Sedoheptulose 7-phosphate <=> D-Xylulose 5-phosphate + D-Ribose 5-phosphate. Sedoheptulose 7-phosphate + D-Glyceraldehyde 3-phosphate <=> D-Ribose 5-phosphate + D-Xylulose 5-phosphate (R01641, EC 2.2.1.1). Catalysed by transketolase: DSC_05025.
- D-Ribose 5-phosphate <=> 5-Phospho-alpha-D-ribose 1-diphosphate. ATP + D-Ribose 5-phosphate <=> AMP + 5-Phospho-alpha-D-ribose 1-diphosphate (R01049, EC 2.7.6.1). Catalysed by ribose-phosphate pyrophosphokinase: DSC_03820, DSC_12915.
- D-Ribose 5-phosphate <=> D-Ribulose 5-phosphate (R01056, EC 5.3.1.6). Catalysed by ribose 5-phosphate isomerase A: DSC_13575.
- D-Glyceraldehyde 3-phosphate + Sedoheptulose 7-phosphate <=> D-Erythrose 4-phosphate + D-Fructose 6-phosphate. Sedoheptulose 7-phosphate + D-Glyceraldehyde 3-phosphate <=> D-Erythrose 4-phosphate + D-Fructose 6-phosphate (R08575, EC 2.2.1.2). Catalysed by transaldolase: DSC_13095.
- D-Fructose 6-phosphate <=> D-Fructose 1,6-bisphosphate. D-Fructose 1,6-bisphosphate + H2O <=> D-Fructose 6-phosphate + Orthophosphate (R00762, EC 3.1.3.11). Catalysed by fructose-1,6-bisphosphatase I: DSC_01610.
- D-Fructose 6-phosphate <=> D-Fructose 1,6-bisphosphate. Diphosphate + D-Fructose 6-phosphate <=> Orthophosphate + D-Fructose 1,6-bisphosphate (R00764, EC 2.7.1.90). Catalysed by ATP-dependent phosphofructokinase / diphosphate-dependent phosphofructokinase: DSC_13660.
- 2-Oxoadipate <=> Glutaryl-CoA. 2-Oxoadipate + CoA + NAD+ <=> Glutaryl-CoA + CO2 + NADH + H+ (R01933, EC 1.2.1.-). Catalysed by dihydrolipoyl dehydrogenase: DSC_07945, DSC_14755; 2-oxoglutarate dehydrogenase E2 component (dihydrolipoamide succinyltransferase): DSC_07950.
- Glutaryl-CoA <=> Crotonoyl-CoA. Glutaryl-CoA + Electron-transferring flavoprotein <=> Crotonoyl-CoA + Reduced electron-transferring flavoprotein + CO2 (R02488, EC 1.3.8.6). Catalysed by glutaryl-CoA dehydrogenase: DSC_09035.
- S-Adenosyl-L-methionine <=> S-Adenosylmethioninamine. S-Adenosyl-L-methionine + H+ <=> S-Adenosylmethioninamine + CO2 (R00178, EC 4.1.1.50). Catalysed by S-adenosylmethionine decarboxylase: DSC_02350.
- Urea <=> Urea-1-carboxylate. ATP + Urea + HCO3- <=> ADP + Orthophosphate + Urea-1-carboxylate (R00774, EC 6.3.4.6). Catalysed by urea/guanidine carboxylase: DSC_01225.
- Urea-1-carboxylate <=> CO2. Urea-1-carboxylate + H2O <=> 2 CO2 + 2 Ammonia (R00005, EC 3.5.1.54). Catalysed by allophanate hydrolase: DSC_01220.
- L-Arginine <=> Agmatine. L-Arginine <=> Agmatine + CO2 (R00566, EC 4.1.1.19). Catalysed by arginine decarboxylase: DSC_00115.
- Prephenate <=> 3-(4-Hydroxyphenyl)pyruvate. Prephenate + NAD+ <=> 3-(4-Hydroxyphenyl)pyruvate + CO2 + NADH + H+ (R01728, EC 1.3.1.12). Catalysed by prephenate dehydrogenase: DSC_08710.
- Isocitrate <=> 2-Oxoglutarate. Isocitrate + NAD+ <=> 2-Oxoglutarate + CO2 + NADH + H+ (R00709, EC 1.1.1.41). Catalysed by isocitrate dehydrogenase (NAD+): DSC_12115.
- Isocitrate <=> Oxalosuccinate. Isocitrate + NADP+ <=> Oxalosuccinate + NADPH + H+ (R01899, EC 1.1.1.42). Catalysed by isocitrate dehydrogenase: DSC_01665.
- Oxalosuccinate <=> 2-Oxoglutarate. Oxalosuccinate <=> 2-Oxoglutarate + CO2 (R00268, EC 1.1.1.42). Catalysed by isocitrate dehydrogenase: DSC_01665.
- (S)-Malate <=> Fumarate. (S)-Malate <=> Fumarate + H2O (R01082, EC 4.2.1.2). Catalysed by fumarate hydratase, class I: DSC_09670; fumarate hydratase, class II: fumC (DSC_07980).
- D-Glucose 1-phosphate <=> alpha-D-Glucose 6-phosphate (R00959, EC 5.4.2.2). Catalysed by phosphomannomutase / phosphoglucomutase: DSC_00055, DSC_02545.
- alpha-D-Glucose 6-phosphate <=> beta-D-Glucose 6-phosphate (R02739, EC 5.1.3.15, 5.3.1.9). Catalysed by glucose-6-phosphate 1-epimerase: DSC_02270; glucose-6-phosphate isomerase: pgi (DSC_06880).
- beta-D-Glucose 6-phosphate <=> D-Glucono-1,5-lactone 6-phosphate. beta-D-Glucose 6-phosphate + NADP+ <=> D-Glucono-1,5-lactone 6-phosphate + NADPH + H+ (R02736, EC 1.1.1.363, 1.1.1.49). Catalysed by glucose-6-phosphate 1-dehydrogenase: DSC_01325, DSC_07140.
- D-Glucono-1,5-lactone 6-phosphate <=> 6-Phospho-D-gluconate. D-Glucono-1,5-lactone 6-phosphate + H2O <=> 6-Phospho-D-gluconate (R02035, EC 3.1.1.31). Catalysed by 6-phosphogluconolactonase: DSC_01330; 6-phosphogluconolactonase: DSC_15540.
- 6-Phospho-D-gluconate <=> D-Ribulose 5-phosphate. 6-Phospho-D-gluconate + NADP+ <=> D-Ribulose 5-phosphate + CO2 + NADPH + H+ (R01528, EC 1.1.1.44). Catalysed by 6-phosphogluconate dehydrogenase: DSC_14410.
- 6-Phospho-D-gluconate <=> D-Ribulose 5-phosphate. 6-Phospho-D-gluconate + NAD+ <=> D-Ribulose 5-phosphate + CO2 + NADH + H+ (R10221, EC 1.1.1.343). Catalysed by 6-phosphogluconate dehydrogenase: DSC_14410.
- beta-D-Glucose 6-phosphate <=> D-Glucono-1,5-lactone 6-phosphate. beta-D-Glucose 6-phosphate + NAD+ <=> D-Glucono-1,5-lactone 6-phosphate + NADH + H+ (R10907, EC 1.1.1.363). Catalysed by glucose-6-phosphate 1-dehydrogenase: DSC_01325, DSC_07140.
- alpha-D-Glucose 6-phosphate <=> beta-D-Fructose 6-phosphate (R02740, EC 5.3.1.9). Catalysed by glucose-6-phosphate isomerase: pgi.
- alpha-D-Glucose 6-phosphate <=> D-Fructose 6-phosphate (R13199, EC 5.3.1.9). Catalysed by glucose-6-phosphate isomerase: pgi.
- D-Glucose 1-phosphate <=> D-Glucose 6-phosphate (R08639, EC 5.4.2.2). Catalysed by phosphomannomutase / phosphoglucomutase: DSC_00055, DSC_02545.
- D-Glucose 6-phosphate <=> D-Glucose. ATP + D-Glucose <=> ADP + D-Glucose 6-phosphate (R00299, EC 2.7.1.2). Catalysed by glucokinase: glk (DSC_07860), DSC_10705.
- D-Gluconic acid <=> 6-Phospho-D-gluconate. ATP + D-Gluconic acid <=> ADP + 6-Phospho-D-gluconate (R01737, EC 2.7.1.12). Catalysed by gluconokinase: DSC_07135.
- D-Glucose 6-phosphate <=> D-Fructose 6-phosphate (R00771, EC 5.3.1.9). Catalysed by glucose-6-phosphate isomerase: pgi.
- 1D-myo-Inositol 3-phosphate <=> myo-Inositol. 1D-myo-Inositol 3-phosphate + H2O <=> myo-Inositol + Orthophosphate (R01187, EC 3.1.3.25). Catalysed by myo-inositol-1(or 4)-monophosphatase: DSC_05880.
- Starch <=> D-Glucose 1-phosphate. Starch + Orthophosphate <=> Amylose + D-Glucose 1-phosphate (R02111, EC 2.4.1.1). Catalysed by glycogen phosphorylase: DSC_13455; 4-alpha-glucanotransferase: DSC_14445.
- Starch <=> Maltose + Dextrin. Starch <=> Dextrin + Maltose (R02112, EC 3.2.1.1). Catalysed by maltose alpha-D-glucosyltransferase / alpha-amylase: DSC_13530.
- Maltodextrin <=> Maltose. Maltodextrin + H2O <=> Maltose (R11262, EC 3.2.1.1). Catalysed by maltose alpha-D-glucosyltransferase / alpha-amylase: DSC_13530.
- alpha,alpha-Trehalose <=> D-Glucose. alpha,alpha-Trehalose + H2O <=> 2 D-Glucose (R00010, EC 3.2.1.28). Catalysed by alpha,alpha-trehalase: treA (DSC_15140).
- L-Homoserine <=> O-Succinyl-L-homoserine. Succinyl-CoA + L-Homoserine <=> CoA + O-Succinyl-L-homoserine (R01777, EC 2.3.1.46). Catalysed by homoserine O-acetyltransferase/O-succinyltransferase: metX (DSC_09310), DSC_13385.
- O-Succinyl-L-homoserine <=> Succinate + L-Cystathionine. O-Succinyl-L-homoserine + L-Cysteine <=> L-Cystathionine + Succinate (R03260, EC 2.5.1.48). Catalysed by cystathionine gamma-synthase: DSC_03380, DSC_13380.
- Succinate <=> Succinyl-CoA. ATP + Succinate + CoA <=> ADP + Orthophosphate + Succinyl-CoA (R00405, EC 6.2.1.5). Catalysed by succinyl-CoA synthetase alpha subunit: DSC_05275; succinyl-CoA synthetase beta subunit: sucC (DSC_05270).
- Succinate <=> Fumarate. Quinone + Succinate <=> Hydroquinone + Fumarate (R02164, EC 1.3.5.1). Catalysed by succinate dehydrogenase flavoprotein subunit: sdhA (DSC_09580); succinate dehydrogenase iron-sulfur subunit: sdhB (DSC_09575); succinate dehydrogenase cytochrome b subunit: DSC_09590; succinate dehydrogenase membrane anchor subunit: DSC_09585.
- L-Threonine <=> Glycine. L-Threonine <=> Glycine + Acetaldehyde (R00751, EC 4.1.2.48). Catalysed by threonine aldolase: DSC_15525.
- L-Threonine <=> 2-Oxobutanoate. L-Threonine <=> 2-Oxobutanoate + Ammonia (R00996, EC 4.3.1.19). Catalysed by threonine dehydratase: DSC_01070, DSC_01990.
- beta-Citronellol <=> (R)-(+)-Citronellal. beta-Citronellol + NAD+ <=> (R)-(+)-Citronellal + NADH + H+ (R10125, EC 1.1.1.-). Catalysed by citronellol/citronellal dehydrogenase: DSC_13635.
- Penicillin <=> 6-Aminopenicillanate. Penicillin + H2O <=> Carboxylate + 6-Aminopenicillanate (R02170, EC 3.5.1.11). Catalysed by penicillin G amidase: DSC_11110.
- Fe-coproporphyrin III <=> Coproporphyrin III. Fe-coproporphyrin III + 2 H+ <=> Coproporphyrin III + Fe2+ (R11329, EC 4.99.1.9). Catalysed by protoporphyrin/coproporphyrin ferrochelatase: hemH.
- Aminofructose 6-phosphate <=> Iminoerythrose 4-phosphate. Aminofructose 6-phosphate + D-Ribose 5-phosphate <=> Iminoerythrose 4-phosphate + Sedoheptulose 7-phosphate (R06590, EC 2.2.1.1). Catalysed by transketolase: DSC_05025.
- AMP <=> ADP. ATP + AMP <=> 2 ADP (R00127, EC 2.7.4.3). Catalysed by adenylate kinase: adk (DSC_13655).
- IMP <=> 1-(5'-Phosphoribosyl)-5-formamido-4-imidazolecarboxamide. IMP + H2O <=> 1-(5'-Phosphoribosyl)-5-formamido-4-imidazolecarboxamide (R01127, EC 3.5.4.10). Catalysed by phosphoribosylaminoimidazolecarboxamide formyltransferase / IMP cyclohydrolase: purH (DSC_14200).
- IMP <=> Xanthosine 5'-phosphate. IMP + NAD+ + H2O <=> Xanthosine 5'-phosphate + NADH + H+ (R01130, EC 1.1.1.205). Catalysed by IMP dehydrogenase: DSC_10255.
- Xanthosine 5'-phosphate <=> Xanthine. Xanthosine 5'-phosphate + Diphosphate <=> Xanthine + 5-Phospho-alpha-D-ribose 1-diphosphate (R02142, EC 2.4.2.8). Catalysed by hypoxanthine phosphoribosyltransferase: DSC_11525.
- Xanthosine 5'-phosphate <=> Xanthosine. Xanthosine 5'-phosphate + H2O <=> Xanthosine + Orthophosphate (R02719, EC 3.1.3.5). Catalysed by 5'-nucleotidase: DSC_08445; 5'/3'-nucleotidase: surE (DSC_10625).
- L-Asparagine <=> L-Aspartate. L-Asparagine + H2O <=> L-Aspartate + Ammonia (R00485, EC 3.5.1.1). Catalysed by L-asparaginase: DSC_12985; L-asparaginase / beta-aspartyl-peptidase: DSC_05370.
- Sulfate <=> Adenylyl sulfate. ATP + Sulfate <=> Diphosphate + Adenylyl sulfate (R00529, EC 2.7.7.4). Catalysed by bifunctional enzyme CysN/CysC: DSC_03595; sulfate adenylyltransferase subunit 2: DSC_03590.
- L-Asparagine <=> L-Aspartate. ATP + L-Aspartate + L-Glutamine + H2O <=> AMP + Diphosphate + L-Asparagine + L-Glutamate (R00578, EC 6.3.5.4). Catalysed by asparagine synthase (glutamine-hydrolysing): asnB (DSC_11125).
- N-Acetylornithine <=> L-Ornithine. N-Acetylornithine + H2O <=> Acetate + L-Ornithine (R00669, EC 3.5.1.16). Catalysed by acetylornithine deacetylase: DSC_08080.
- Ethanol <=> Acetaldehyde. Ethanol + NADP+ <=> Acetaldehyde + NADPH + H+ (R00746, EC 1.1.1.2). Catalysed by alcohol dehydrogenase (NADP+): DSC_02265.
- Ethanol <=> Acetaldehyde. Ethanol + NAD+ <=> Acetaldehyde + NADH + H+ (R00754, EC 1.1.1.1). Catalysed by S-(hydroxymethyl)glutathione dehydrogenase / alcohol dehydrogenase: DSC_00215; alcohol dehydrogenase, propanol-preferring: DSC_02830, DSC_03855.
- 5-Phosphoribosylamine <=> 5-Phospho-alpha-D-ribose 1-diphosphate. 5-Phosphoribosylamine + Diphosphate + L-Glutamate <=> L-Glutamine + 5-Phospho-alpha-D-ribose 1-diphosphate + H2O (R01072, EC 2.4.2.14). Catalysed by amidophosphoribosyltransferase: DSC_12550.
- L-Leucine <=> 4-Methyl-2-oxopentanoate. L-Leucine + H2O + NAD+ <=> 4-Methyl-2-oxopentanoate + Ammonia + NADH + H+ (R01088, EC 1.4.1.9). Catalysed by leucine dehydrogenase: DSC_09715.
- L-Leucine <=> 4-Methyl-2-oxopentanoate. L-Leucine + 2-Oxoglutarate <=> 4-Methyl-2-oxopentanoate + L-Glutamate (R01090, EC 2.6.1.42). Catalysed by branched-chain amino acid aminotransferase: DSC_12995.
- Butanoyl-CoA <=> Crotonoyl-CoA. Butanoyl-CoA + NAD+ <=> Crotonoyl-CoA + NADH + H+ (R01171, EC 1.3.1.44). Catalysed by enoyl-[acyl-carrier protein] reductase / trans-2-enoyl-CoA reductase (NAD+): DSC_01770.
- alpha-D-Glucose <=> beta-D-Glucose (R01602, EC 5.1.3.3). Catalysed by aldose 1-epimerase: DSC_15130.
- beta-D-Glucose <=> beta-D-Glucose 6-phosphate. ATP + beta-D-Glucose <=> ADP + beta-D-Glucose 6-phosphate (R01600, EC 2.7.1.2). Catalysed by glucokinase: glk, DSC_10705.
- alpha-D-Glucose <=> alpha-D-Glucose 6-phosphate. ATP + alpha-D-Glucose <=> ADP + alpha-D-Glucose 6-phosphate (R01786, EC 2.7.1.2). Catalysed by glucokinase: glk, DSC_10705.
- (S)-3-Hydroxybutanoyl-CoA <=> Acetoacetyl-CoA. (S)-3-Hydroxybutanoyl-CoA + NAD+ <=> Acetoacetyl-CoA + NADH + H+ (R01975, EC 1.1.1.35). Catalysed by 3-hydroxyacyl-CoA dehydrogenase / enoyl-CoA hydratase / 3-hydroxybutyryl-CoA epimerase: DSC_11595.
- N-Acetylornithine <=> N-Acetyl-L-glutamate 5-semialdehyde. N-Acetylornithine + 2-Oxoglutarate <=> N-Acetyl-L-glutamate 5-semialdehyde + L-Glutamate (R02283, EC 2.6.1.11). Catalysed by acetylornithine/N-succinyldiaminopimelate aminotransferase: argD (DSC_13625).
- Prunasin <=> Mandelonitrile. Prunasin + H2O <=> Mandelonitrile + D-Glucose (R02558, EC 3.2.1.21). Catalysed by beta-glucosidase: DSC_00885, DSC_06770.
- Tropine <=> Tropinone. Tropine + NADP+ <=> Tropinone + NADPH + H+ (R02832, EC 1.1.1.206). Catalysed by tropinone reductase I: DSC_04580.
- Prunasin <=> Amygdalin. Prunasin + D-Glucose <=> Amygdalin + H2O (R02985, EC 3.2.1.21). Catalysed by beta-glucosidase: DSC_00885, DSC_06770.
- (S)-3-Hydroxybutanoyl-CoA <=> Crotonoyl-CoA. (S)-3-Hydroxybutanoyl-CoA <=> Crotonoyl-CoA + H2O (R03026, EC 4.2.1.150, 4.2.1.17). Catalysed by short-chain-enoyl-CoA hydratase: DSC_10910; 3-hydroxyacyl-CoA dehydrogenase / enoyl-CoA hydratase / 3-hydroxybutyryl-CoA epimerase: DSC_11595.
- Links (S)-2-Methylbutanoyl-CoA and CoA. (S)-2-Methylbutanoyl-CoA + Enzyme N6-(dihydrolipoyl)lysine <=> CoA + [Dihydrolipoyllysine-residue (2-methylpropanoyl)transferase] S-(2-methylbutanoyl)dihydrolipoyllysine (R03174, EC 2.3.1.168). Catalysed by 2-oxoisovalerate dehydrogenase E2 component (dihydrolipoyl transacylase): DSC_15715.
- 5-Phosphoribosylamine <=> 5'-Phosphoribosylglycinamide. ATP + 5-Phosphoribosylamine + Glycine <=> ADP + Orthophosphate + 5'-Phosphoribosylglycinamide (R04144, EC 6.3.4.13). Catalysed by phosphoribosylamine---glycine ligase: DSC_14210.
- 5'-Phosphoribosylglycinamide <=> 5'-Phosphoribosyl-N-formylglycinamide. 10-Formyltetrahydrofolate + 5'-Phosphoribosylglycinamide <=> Tetrahydrofolate + 5'-Phosphoribosyl-N-formylglycinamide (R04325, EC 2.1.2.2). Catalysed by phosphoribosylglycinamide formyltransferase 1: purN (DSC_05680).
- 5'-Phosphoribosyl-N-formylglycinamide <=> 2-(Formamido)-N1-(5'-phosphoribosyl)acetamidine. ATP + 5'-Phosphoribosyl-N-formylglycinamide + L-Glutamine + H2O <=> ADP + Orthophosphate + 2-(Formamido)-N1-(5'-phosphoribosyl)acetamidine + L-Glutamate (R04463, EC 6.3.5.3). Catalysed by phosphoribosylformylglycinamidine synthase: DSC_02675.
- 2-(Formamido)-N1-(5'-phosphoribosyl)acetamidine <=> Aminoimidazole ribotide. ATP + 2-(Formamido)-N1-(5'-phosphoribosyl)acetamidine <=> ADP + Orthophosphate + Aminoimidazole ribotide (R04208, EC 6.3.3.1). Catalysed by phosphoribosylformylglycinamidine cyclo-ligase: DSC_05690.
- Aminoimidazole ribotide <=> 5-Carboxyamino-1-(5-phospho-D-ribosyl)imidazole. ATP + Aminoimidazole ribotide + HCO3- <=> ADP + Orthophosphate + 5-Carboxyamino-1-(5-phospho-D-ribosyl)imidazole (R07404, EC 6.3.4.18). Catalysed by 5-(carboxyamino)imidazole ribonucleotide synthase: DSC_12350.
- 5-Carboxyamino-1-(5-phospho-D-ribosyl)imidazole <=> 1-(5-Phospho-D-ribosyl)-5-amino-4-imidazolecarboxylate (R07405, EC 5.4.99.18). Catalysed by 5-(carboxyamino)imidazole ribonucleotide mutase: DSC_12355.
- 1-(5-Phospho-D-ribosyl)-5-amino-4-imidazolecarboxylate <=> 1-(5'-Phosphoribosyl)-5-amino-4-(N-succinocarboxamide)-imidazole. ATP + 1-(5-Phospho-D-ribosyl)-5-amino-4-imidazolecarboxylate + L-Aspartate <=> ADP + Orthophosphate + 1-(5'-Phosphoribosyl)-5-amino-4-(N-succinocarboxamide)-imidazole (R04591, EC 6.3.2.6). Catalysed by phosphoribosylaminoimidazole-succinocarboxamide synthase: DSC_15560.
- 1-(5'-Phosphoribosyl)-5-amino-4-(N-succinocarboxamide)-imidazole <=> 1-(5'-Phosphoribosyl)-5-amino-4-imidazolecarboxamide. 1-(5'-Phosphoribosyl)-5-amino-4-(N-succinocarboxamide)-imidazole <=> Fumarate + 1-(5'-Phosphoribosyl)-5-amino-4-imidazolecarboxamide (R04559, EC 4.3.2.2). Catalysed by adenylosuccinate lyase: DSC_07975.
- 1-(5'-Phosphoribosyl)-5-amino-4-imidazolecarboxamide <=> 1-(5'-Phosphoribosyl)-5-formamido-4-imidazolecarboxamide. 10-Formyltetrahydrofolate + 1-(5'-Phosphoribosyl)-5-amino-4-imidazolecarboxamide <=> Tetrahydrofolate + 1-(5'-Phosphoribosyl)-5-formamido-4-imidazolecarboxamide (R04560, EC 2.1.2.3). Catalysed by phosphoribosylaminoimidazolecarboxamide formyltransferase / IMP cyclohydrolase: purH.
- 5'-Phosphoribosylglycinamide <=> 5'-Phosphoribosyl-N-formylglycinamide. Formate + ATP + 5'-Phosphoribosylglycinamide <=> ADP + Orthophosphate + 5'-Phosphoribosyl-N-formylglycinamide (R06974, EC 6.3.1.21). Catalysed by phosphoribosylglycinamide formyltransferase 2: purT (DSC_06145).
- (2S,3S)-3-Hydroxy-2-methylbutanoyl-CoA <=> 2-Methylacetoacetyl-CoA. (2S,3S)-3-Hydroxy-2-methylbutanoyl-CoA + NAD+ <=> 2-Methylacetoacetyl-CoA + NADH + H+ (R04203, EC 1.1.1.35). Catalysed by 3-hydroxyacyl-CoA dehydrogenase / enoyl-CoA hydratase / 3-hydroxybutyryl-CoA epimerase: DSC_11595.
- (2S,3S)-3-Hydroxy-2-methylbutanoyl-CoA <=> 2-Methylbut-2-enoyl-CoA. (2S,3S)-3-Hydroxy-2-methylbutanoyl-CoA <=> 2-Methylbut-2-enoyl-CoA + H2O (R04204, EC 4.2.1.17). Catalysed by 3-hydroxyacyl-CoA dehydrogenase / enoyl-CoA hydratase / 3-hydroxybutyryl-CoA epimerase: DSC_11595.
- 2-Octaprenyl-6-methoxy-1,4-benzoquinone <=> 2-Octaprenyl-3-methyl-6-methoxy-1,4-benzoquinone. 2-Octaprenyl-6-methoxy-1,4-benzoquinone + S-Adenosyl-L-methionine <=> 2-Octaprenyl-3-methyl-6-methoxy-1,4-benzoquinone + S-Adenosyl-L-homocysteine (R04990). Catalysed by demethylmenaquinone methyltransferase / 2-methoxy-6-polyprenyl-1,4-benzoquinol methylase: ubiE.
- 2-Octaprenyl-3-methyl-5-hydroxy-6-methoxy-1,4-benzoquinone <=> Ubiquinone-8. 2-Octaprenyl-3-methyl-5-hydroxy-6-methoxy-1,4-benzoquinone + S-Adenosyl-L-methionine <=> Ubiquinone-8 + S-Adenosyl-L-homocysteine (R05614, EC 2.1.1.64). Catalysed by 2-polyprenyl-6-hydroxyphenyl methylase / 3-demethylubiquinone-9 3-methyltransferase: DSC_08215.
- dTDP-6-deoxy-beta-L-talose <=> dTDP-L-rhamnose (R10279, EC 5.1.3.25). Catalysed by dTDP-L-rhamnose 4-epimerase: DSC_02455.
- UDP-glucose <=> D-Glucose 1-phosphate. UTP + D-Glucose 1-phosphate <=> Diphosphate + UDP-glucose (R00289, EC 2.7.7.9). Catalysed by UTP--glucose-1-phosphate uridylyltransferase: DSC_10340.
- UDP-glucose <=> alpha,alpha'-Trehalose 6-phosphate. UDP-glucose + alpha-D-Glucose 6-phosphate <=> UDP + alpha,alpha'-Trehalose 6-phosphate (R02737, EC 2.4.1.15). Catalysed by trehalose 6-phosphate synthase: DSC_14775.
- alpha,alpha'-Trehalose 6-phosphate <=> alpha,alpha-Trehalose. alpha,alpha'-Trehalose 6-phosphate + H2O <=> alpha,alpha-Trehalose + Orthophosphate (R02778, EC 3.1.3.12). Catalysed by trehalose 6-phosphate phosphatase: DSC_14765.
- (S)-3-Methyl-2-oxopentanoic acid + Enzyme N6-(lipoyl)lysine <=> [Dihydrolipoyllysine-residue (2-methylpropanoyl)transferase] S-(2-methylbutanoyl)dihydrolipoyllysine + CO2 (R04225, EC 1.2.4.4). Catalysed by 2-oxoisovalerate dehydrogenase E1 component subunit alpha: DSC_15700; 2-oxoisovalerate dehydrogenase E1 component subunit beta: DSC_15705.
- Enzyme N6-(dihydrolipoyl)lysine + NAD+ <=> Enzyme N6-(lipoyl)lysine + NADH + H+ (R07618, EC 1.8.1.4). Catalysed by dihydrolipoyl dehydrogenase: DSC_07945, DSC_14755.

Other genes on the map:
- DSC_10395: amidohydrolase [K12251; EC 3.5.1.53]

Modules complete in this genome:
- Valine/isoleucine biosynthesis, pyruvate => valine / 2-oxobutanoate => isoleucine (M00019)
- Shikimate pathway, phosphoenolpyruvate + erythrose-4P => chorismate (M00022)
- Phenylalanine biosynthesis, chorismate => phenylpyruvate => phenylalanine (M00024)
- Riboflavin biosynthesis, plants and bacteria, GTP => riboflavin/FMN/FAD (M00125)
- Histidine biosynthesis, PRPP => histidine (M00026)
- Glyoxylate cycle (M00012)
- Pantothenate biosynthesis, valine/L-aspartate => pantothenate (M00119)
- Threonine biosynthesis, aspartate => homoserine => threonine (M00018)
- Heme biosynthesis, plants and bacteria, glutamate => heme (M00121)
- Leucine biosynthesis, 2-oxoisovalerate => 2-oxoisocaproate (M00432)
- Siroheme biosynthesis, glutamyl-tRNA => siroheme (M00846)
- dTDP-L-Rha biosynthesis, Glc-1P => dTDP-L-Rha (M00793)
